AGORA2 Campylobacter coli LMG 23342: Pyrimidine synthesis
Organism: Campylobacter coli LMG 23342
12 reactions and 13 genes.

- 2 ATP + L-glutamine + H2O + Bicarbonate → 2 ADP + Carbamoyl phosphate + L-glutamate + 2 H+ + phosphate in the cytosol. Carbamoyl-Phosphate Synthase (Glutamine-Hydrolysing) (EC 6.3.5.5), encoded by 887305.3.1108_4.peg or 887305.3.807_1.peg.
- L-aspartate + Carbamoyl phosphate → N-Carbamoyl-L-aspartate + H+ + phosphate in the cytosol. aspartate carbamoyltransferase (EC 2.1.3.2), encoded by 887305.3.674_5.peg.
- (S)-dihydroorotate + H2O ⇌ N-Carbamoyl-L-aspartate + H+ in the cytosol. Dihydroorotase (EC 3.5.2.3), encoded by 887305.3.1404_6.peg.
- ATP + L-glutamine + H2O + UTP → ADP + CTP + L-glutamate + 2 H+ + phosphate in the cytosol. CTP Synthase (Glutamine) (EC 6.3.4.2), encoded by 887305.3.879_19.peg.
- (S)-dihydroorotate + Ubiquinone-8 → Orotate + Ubiquinol-8 in the cytosol. dihydoorotic acid dehydrogenase (quinone8) (EC 1.3.5.2), encoded by 887305.3.1381_7.peg.
- Orotate + 5-Phospho-alpha-D-ribose 1-diphosphate → Orotidine 5-phosphate + Diphosphate in the cytosol. Orotidine-5-phosphate pyrophosphate phosphoribosyltransferase (EC 2.4.2.10), encoded by 887305.3.501_13.peg.
- H+ + Orotidine 5-phosphate → CO2 + UMP in the cytosol. Orotidine-5-Phosphate Decarboxylase (EC 4.1.1.23), encoded by 887305.3.235_14.peg.
- (S)-dihydroorotate + Menaquinone 8 → Menaquinol 8 + Orotate in the cytosol. dihydroorotic acid (menaquinone-8) (EC 1.3.5.2), encoded by 887305.3.1381_7.peg.
- ATP + Uridine → ADP + H+ + UMP in the cytosol. Uridine Kinase (ATP:Uridine) (EC 2.7.1.213, 2.7.1.48), encoded by WP_002801033.1.
- GTP + Uridine → GDP + H+ + UMP in the cytosol. uridine kinase (GTP:Uridine) (EC 2.7.1.48), encoded by WP_002801033.1.
- ITP(3-) + Uridine → H+ + IDP(3-) + UMP in the cytosol. uridine kinase (ITP:Uridine) (EC 2.7.1.48), encoded by WP_002801033.1.
- alpha-D-Ribose 5-phosphate + uracil ⇌ H2O + Pseudouridine 5-phosphate in the cytosol. yUMP synthetase (EC 4.2.1.70), encoded by (CCO78_RS01915 and CCO78_RS05085) or unknown genes and FOC43_RS07210 and unknown genes and CCO78_RS08160).

Genes: 887305.3.674_5.peg, 887305.3.1108_4.peg, 887305.3.807_1.peg, 887305.3.879_19.peg, 887305.3.1381_7.peg, 887305.3.1404_6.peg, 887305.3.235_14.peg, 887305.3.501_13.peg, WP_002801033.1, CCO78_RS01915, CCO78_RS05085, FOC43_RS07210, CCO78_RS08160